One subsystem of AGORA2 Staphylococcus aureus M1463, a genome-scale metabolic model of Staphylococcus aureus M1463, version 2.01: 5 reactions and 7 genes.

1. Acetoacetyl Coenzyme A:Acetate Coa-Transferase, EC 6.2.1.16
   Acetoacetate + ATP + CoA → Acetoacetyl-CoA + AMP + Diphosphate  (cytosol)
   Genes: (U9A_RS05885 or U9A_RS17635 or U9A_RS17365) and unknown gene

2. 2-Oxobutanoate formate lyase, EC 2.3.1.54
   2-Oxobutanoate + CoA → Formate + Propanoyl-CoA  (cytosol)
   Genes: U9A_RS17595

3. Phosphate acetyltransferase, EC 2.3.1.8
   phosphate + Propanoyl-CoA → CoA + Propanoyl phosphate  (cytosol)
   Genes: U9A_RS05950

4. Propionate kinase, EC 2.7.2.1
   ADP + Propanoyl phosphate ⇌ ATP + Propionate  (cytosol)
   Genes: U9A_RS11235

5. Acetate Coenzyme A Ligase (ADP-Forming), EC 6.2.1.13
   ATP + CoA + Propionate → ADP + phosphate + Propanoyl-CoA  (cytosol)
   Genes: U9A_RS11340 and unknown gene

Subsystem: Propanoate metabolism